Cardiolipin Biosynthesis CL(i-12:0/a-13:0/i-22:0/a-21:0)[rac] (SMP0357400)

Organism: Homo sapiens
Category: Metabolite Pathway / Metabolic

Reactions among these elements:
1. Dihydroxyacetone phosphate + NADH => Glycerol 3-phosphate + NAD; enzyme: Glycerol-3-phosphate dehydrogenase [NAD(+)], cytoplasmic (GPD1)
2. Isododecanoyl-CoA + Glycerol 3-phosphate => Coenzyme A + LysoPA(i-12:0/0:0); enzyme: Glycerol-3-phosphate acyltransferase (GPAM)
3. LysoPA(i-12:0/0:0) + Anteisotridecanoyl-CoA => PA(i-12:0/a-13:0) + Coenzyme A; enzyme: 1-Acyl-sn-glycerol-3-phosphate acyltransferase epsilon (AGPAT5)
4. Cytidine triphosphate + PA(i-12:0/a-13:0) => Pyrophosphate + CDP-DG(i-12:0/a-13:0); enzyme: Phosphatidate cytidylyltransferase 2 (CDS2)
5. CDP-DG(i-12:0/a-13:0) + Glycerol 3-phosphate => PGP(i-12:0/a-13:0) + Cytidine monophosphate; enzyme: CDP-diacylglycerol--glycerol-3-phosphate 3-phosphatidyltransferase, mitochondrial (PGS1)

Proteins:
Glycerol-3-phosphate dehydrogenase [NAD(+)], cytoplasmic (GPD1, P21695); 1-Acyl-sn-glycerol-3-phosphate acyltransferase epsilon (AGPAT5, Q9NUQ2); Phosphatidate cytidylyltransferase 2 (CDS2, O95674); CDP-diacylglycerol--glycerol-3-phosphate 3-phosphatidyltransferase, mitochondrial (PGS1, Q32NB8); Phosphatidylglycerophosphatase and protein-tyrosine phosphatase 1 (PTPMT1, Q8WUK0); Cardiolipin synthase (CRLS1, Q9UJA2); Glycerol-3-phosphate acyltransferase

Genes in the diagram:
GPAM

Metabolites:
Anteisotridecanoyl-CoA; CDP-DG(i-12:0/a-13:0); CDP-DG(i-22:0/a-21:0); Coenzyme A; Cytidine monophosphate; Cytidine triphosphate; Dihydroxyacetone phosphate; Glycerol 3-phosphate; Hydrogen Ion; Isododecanoyl-CoA; LysoPA(i-12:0/0:0); NAD; NADH; PA(i-12:0/a-13:0); PG(16:0/16:0); PGP(i-12:0/a-13:0); Phosphate; Pyrophosphate; Water

Description:
Cardiolipin (CL) is an important component of the inner mitochondrial membrane where it constitutes about 20% of the total lipid composition. It is essential for the optimal function of numerous enzymes that are involved in mitochondrial energy metabolism (Wikipedia). Cardiolipin biosynthesis occurs mainly in the mitochondria, but there also exists an alternative synthesis route for CDP-diacylglycerol that takes place in the endoplasmic reticulum. This second route may supplement this pathway. All membrane-localized enzymes are coloured dark green in the image. First, dihydroxyacetone phosphate (or glycerone phosphate) from glycolysis is used by the cytosolic enzyme glycerol-3-phosphate dehydrogenase [NAD(+)] to synthesize sn-glycerol 3-phosphate. Second, the mitochondrial outer membrane enzyme glycerol-3-phosphate acyltransferase esterifies an acyl-group to the sn-1 position of sn-glycerol 3-phosphate to form 1-acyl-sn-glycerol 3-phosphate (lysophosphatidic acid or LPA). Third, the enzyme 1-acyl-sn-glycerol-3-phosphate acyltransferase converts LPA into phosphatidic acid (PA or 1,2-diacyl-sn-glycerol 3-phosphate) by esterifying an acyl-group to the sn-2 position of the glycerol backbone. PA is then transferred to the inner mitochondrial membrane to continue cardiolipin synthesis. Fourth, magnesium-dependent phosphatidate cytidylyltransferase catalyzes the conversion of PA into CDP-diacylglycerol. Fifth, CDP-diacylglycerol--glycerol-3-phosphate 3-phosphatidyltransferase synthesizes phosphatidylglycerophosphate (PGP). Sixth, phosphatidylglycerophosphatase and protein-tyrosine phosphatase dephosphorylates PGP to form phosphatidylglycerol (PG). Last, cardiolipin synthase catalyzes the synthesis of cardiolipin by transferring a phosphatidyl group from a second CDP-diacylglycerol to PG. It requires a divalent metal cation cofactor.

References:
PMID 16678169, PMID 21173190, PMID 22409430, PMID 16460752, PMID 24549054, PMID 7772607, PMID 14702039, PMID 17974005